Pathway: Pentose phosphate pathway - Chlamydia psittaci NJ1
KEGG pathway cpsn00030
Organism: Chlamydia psittaci NJ1 (Prokaryotes > Bacteria > Chlamydiota > Chlamydia)
Projected from a reference pathway through KEGG orthologs, so not all of it need apply to this organism.
Class: Metabolism > Carbohydrate metabolism

## Pentose phosphate pathway (Pentose phosphate cycle) (module M00004, complete in this genome)
(1) beta-D-Glucose 6-phosphate => D-Glucono-1,5-lactone 6-phosphate. beta-D-Glucose 6-phosphate + NADP+ <=> D-Glucono-1,5-lactone 6-phosphate + NADPH + H+ (R02736, EC 1.1.1.363, 1.1.1.49). Catalysed by glucose-6-phosphate 1-dehydrogenase: zwf (B712_0589). Alternatively: beta-D-Glucose 6-phosphate + NAD+ <=> D-Glucono-1,5-lactone 6-phosphate + NADH + H+ (R10907, EC 1.1.1.363). Catalysed by glucose-6-phosphate 1-dehydrogenase: zwf.
(2) D-Glucono-1,5-lactone 6-phosphate => 6-Phospho-D-gluconate. D-Glucono-1,5-lactone 6-phosphate + H2O <=> 6-Phospho-D-gluconate (R02035, EC 3.1.1.31). Catalysed by 6-phosphogluconolactonase: pgl (B712_0588).
(3) 6-Phospho-D-gluconate => D-Ribulose 5-phosphate. 6-Phospho-D-gluconate + NADP+ <=> D-Ribulose 5-phosphate + CO2 + NADPH + H+ (R01528, EC 1.1.1.44). Catalysed by 6-phosphogluconate dehydrogenase: gnd (B712_0476). Alternatively: 6-Phospho-D-gluconate + NAD+ <=> D-Ribulose 5-phosphate + CO2 + NADH + H+ (R10221, EC 1.1.1.343). Catalysed by 6-phosphogluconate dehydrogenase: gnd.
(4) D-Ribulose 5-phosphate <=> D-Xylulose 5-phosphate (R01529, EC 5.1.3.1). Catalysed by ribulose-phosphate 3-epimerase: rpe (B712_0600).
(5) From the product of step 3: D-Ribulose 5-phosphate <=> D-Ribose 5-phosphate. D-Ribose 5-phosphate <=> D-Ribulose 5-phosphate (R01056, EC 5.3.1.6). Catalysed by ribose 5-phosphate isomerase A: rpiA (B712_0681).
(6) D-Ribose 5-phosphate + D-Xylulose 5-phosphate <=> Sedoheptulose 7-phosphate + D-Glyceraldehyde 3-phosphate. Sedoheptulose 7-phosphate + D-Glyceraldehyde 3-phosphate <=> D-Ribose 5-phosphate + D-Xylulose 5-phosphate (R01641, EC 2.2.1.1). Catalysed by transketolase: tkt (B712_0933).
(7) Sedoheptulose 7-phosphate + D-Glyceraldehyde 3-phosphate <=> D-Erythrose 4-phosphate + D-Fructose 6-phosphate (R08575, EC 2.2.1.2). Catalysed by transaldolase: tal (B712_0737).
(8) D-Erythrose 4-phosphate + D-Xylulose 5-phosphate <=> D-Fructose 6-phosphate + D-Glyceraldehyde 3-phosphate. D-Fructose 6-phosphate + D-Glyceraldehyde 3-phosphate <=> D-Erythrose 4-phosphate + D-Xylulose 5-phosphate (R01067, EC 2.2.1.1). Catalysed by transketolase: tkt.
(9) D-Fructose 6-phosphate <=> alpha-D-Glucose 6-phosphate. alpha-D-Glucose 6-phosphate <=> D-Fructose 6-phosphate (R13199, EC 5.3.1.9). Catalysed by glucose-6-phosphate isomerase: B712_0787.
(10) alpha-D-Glucose 6-phosphate <=> beta-D-Glucose 6-phosphate (R02739, EC 5.3.1.9). Catalysed by glucose-6-phosphate isomerase: B712_0787.

## Further reactions
  D-Fructose 6-phosphate => D-Fructose 1,6-bisphosphate. ATP + D-Fructose 6-phosphate <=> ADP + D-Fructose 1,6-bisphosphate (R00756, EC 2.7.1.11). Catalysed by 6-phosphofructokinase 1: B712_0653.
  D-Fructose 1,6-bisphosphate <=> D-Glyceraldehyde 3-phosphate. D-Fructose 1,6-bisphosphate <=> Glycerone phosphate + D-Glyceraldehyde 3-phosphate (R01068, EC 4.1.2.13). Catalysed by fructose-bisphosphate aldolase, class I: B712_0545.
  D-Fructose 6-phosphate <=> D-Fructose 1,6-bisphosphate. Diphosphate + D-Fructose 6-phosphate <=> Orthophosphate + D-Fructose 1,6-bisphosphate (R00764, EC 2.7.1.90). Catalysed by diphosphate-dependent phosphofructokinase: B712_0655.
  alpha-D-Glucose 6-phosphate <=> beta-D-Fructose 6-phosphate (R02740, EC 5.3.1.9). Catalysed by glucose-6-phosphate isomerase: B712_0787.

## Modules complete in this genome
  Pentose phosphate pathway (Pentose phosphate cycle) (M00004)
  Pentose phosphate pathway, oxidative phase, glucose-6P => ribulose-5P (M00006)
  Pentose phosphate pathway, non-oxidative phase, fructose-6P => ribose-5P (M00007)
